One subsystem of SRR9220721.asm1 (Gibbons-Lab/2021_microbiome_course_data), a genome-scale metabolic model of an organism or community that the file does not name: 15 reactions and 19 genes.
The model file names no subsystems; reactions are grouped by the subsystem or pathway that their identifiers have in BiGG, VMH, KEGG or MetaCyc, so a group may be only a fragment of its pathway.

- 2 Undecaprenyl-diphospho-N-acetylmuramoyl-(N-acetylglucosamine)-L-ala-D-glu-meso-2,6-diaminopimeloyl-D-ala-D-ala [cytosol] → 2 H+ [cytosol] + Two linked disacharide pentapeptide murein units (uncrosslinked, middle of chain) [periplasm] + 2 Undecaprenyl diphosphate [cytosol]. Murein polymerizing transglycosylase, encoded by k141_186_199 or k141_186_262 or k141_2_71 or k141_43_161 or (k141_186_262 and k141_190_17) or (k141_190_17 and k141_2_71) or (k141_190_17 and k141_43_161) or (k141_122_191 and k141_186_204 and k141_190_17) or (k141_186_204 and k141_186_262 and k141_190_17) or (k141_186_204 and k141_190_17 and k141_2_71) or (k141_186_204 and k141_190_17 and k141_43_161). MetaNetX MNXR143249.
- Two linked disacharide pentapeptide murein units (uncrosslinked, middle of chain) → D-Alanine + Two disacharide linked murein units, pentapeptide crosslinked tetrapeptide (A2pm->D-ala) (middle of chain) in the periplasm. Murein crosslinking transpeptidase 1A:(A2pm->D-ala) (periplasm), encoded by k141_186_199 or k141_186_262 or k141_187_53 or k141_43_161 or (k141_186_199 and k141_186_262 and k141_187_53) or (k141_186_199 and k141_187_53 and k141_43_161). MetaNetX MNXR101426.
- H2O + Two disacharide linked murein units, pentapeptide crosslinked tetrapeptide (A2pm->D-ala) (middle of chain) → D-Alanine + Two disacharide linked murein units, tetrapeptide corsslinked tetrapeptide (A2pm->D-ala) (middle of chain) in the periplasm. Murein D,D-carboxypeptidase (murein5px4p) (periplasm) (EC 3.4.16.4), encoded by k141_120_87 or k141_122_165 or k141_160_70 or k141_170_21 or k141_187_50 or k141_40_59. MetaNetX MNXR143206.
- H2O + Two disacharide linked murein units, pentapeptide crosslinked tetrapeptide (A2pm->D-ala) (middle of chain) → D-Alanyl-D-alanine + Two disacharide linked murein units, tripeptide crosslinked tetrapeptide (A2pm->D-ala) (middle of chain) in the periplasm. Murein L,D-carboxypeptidase (murein5px4p) (periplasm) (EC 3.4.17.13), encoded by k141_140_9 or k141_149_321 or k141_149_8 or k141_40_84 or k141_72_18. MetaNetX MNXR143237.
- Two linked disacharide pentapeptide murein units (uncrosslinked, middle of chain) → D-Alanyl-D-alanine + Two disacharide linked murein units, pentapeptide corsslinked tripeptide (A2pm->A2pm) (middle of chain) in the periplasm. Murein crosslinking transpeptidase 1B:(A2pm->A2pm) (periplasm), encoded by k141_140_9 or k141_149_321 or k141_186_262 or k141_187_53 or k141_43_161. MetaNetX MNXR143204.
- H2O + Two disacharide linked murein units, pentapeptide corsslinked tripeptide (A2pm->A2pm) (middle of chain) → D-Alanyl-D-alanine + Two disacharide linked murein units, tripeptide crosslinked tripeptide (A2pm->A2pm) (middle of chain) in the periplasm. Murein L,D-carboxypeptidase (murein5px3p) (periplasm) (EC 3.4.17.13), encoded by k141_140_9 or k141_149_321 or k141_149_8 or k141_40_84 or k141_72_18. MetaNetX MNXR143241.
- H2O + Two linked disacharide pentapeptide murein units (uncrosslinked, middle of chain) → D-Alanine + Two linked disacharide pentapeptide and tetrapeptide murein units (uncrosslinked, middle of chain) in the periplasm. Murein D,D-carboxypeptidase (murein5p5p) (periplasm) (EC 3.4.16.4), encoded by k141_120_87 or k141_122_165 or k141_160_70 or k141_170_21 or k141_187_50 or k141_40_59. MetaNetX MNXR101431.
- H2O + Two linked disacharide pentapeptide and tetrapeptide murein units (uncrosslinked, middle of chain) → D-Alanine + Two linked disacharide tetrapeptide murein units (uncrosslinked, middle of chain) in the periplasm. Murein D,D-carboxypeptidase (murein5p4p) (periplasm) (EC 3.4.16.4), encoded by k141_120_87 or k141_122_165 or k141_160_70 or k141_170_21 or k141_187_50 or k141_40_59. MetaNetX MNXR143208.
- H2O + Two linked disacharide tetrapeptide murein units (uncrosslinked, middle of chain) → D-Alanine + Two linked disacharide tetrapeptide and tripeptide murein units (uncrosslinked, middle of chain) in the periplasm. Murein L,D-carboxypeptidase (murein4p4p) (periplasm) (EC 3.4.17.13), encoded by k141_140_9 or k141_149_321 or k141_149_8 or k141_40_84 or k141_72_18. MetaNetX MNXR143238.
- H2O + Two linked disacharide tetrapeptide and tripeptide murein units (uncrosslinked, middle of chain) → D-Alanine + Two linked disacharide tripeptide murein units (uncrosslinked, middle of chain) in the periplasm. Murein L,D-carboxypeptidase (murein4p3p) (periplasm) (EC 3.4.17.13), encoded by k141_140_9 or k141_149_321 or k141_149_8 or k141_40_84 or k141_72_18. MetaNetX MNXR143240.
- H2O + Two linked disacharide pentapeptide murein units (uncrosslinked, middle of chain) → D-Alanyl-D-alanine + Two linked disacharide pentapeptide and tripeptide murein units (uncrosslinked, middle of chain) in the periplasm. Murein L,D-carboxypeptidase (murein5p5p) (periplasm) (EC 3.4.17.13), encoded by k141_140_9 or k141_149_321 or k141_149_8 or k141_40_84 or k141_72_18. MetaNetX MNXR143239.
- H2O + Two linked disacharide pentapeptide and tripeptide murein units (uncrosslinked, middle of chain) → D-Alanine + Two linked disacharide tetrapeptide and tripeptide murein units (uncrosslinked, middle of chain) in the periplasm. Murein D,D-carboxypeptidase (murein5p3p) (periplasm) (EC 3.4.16.4), encoded by k141_120_87 or k141_122_165 or k141_160_70 or k141_170_21 or k141_187_50 or k141_40_59. MetaNetX MNXR143209.
- Two linked disacharide pentapeptide murein units (uncrosslinked, middle of chain) [periplasm] + Undecaprenyl-diphospho-N-acetylmuramoyl-(N-acetylglucosamine)-L-ala-D-glu-meso-2,6-diaminopimeloyl-D-ala-D-ala [cytosol] → H+ [cytosol] + Three linked disacharide pentapeptide murein units (uncrosslinked, middle of chain) [periplasm] + Undecaprenyl diphosphate [cytosol]. Murein polymerizing transglycosylase 2 (three linked units), encoded by k141_186_262 or k141_2_71 or k141_43_161 or (k141_186_262 and k141_190_17) or (k141_190_17 and k141_2_71) or (k141_190_17 and k141_43_161) or (k141_122_191 and k141_186_204 and k141_190_17) or (k141_186_204 and k141_186_262 and k141_190_17) or (k141_186_204 and k141_190_17 and k141_2_71) or (k141_186_204 and k141_190_17 and k141_43_161). MetaNetX MNXR143250.
- Three linked disacharide pentapeptide murein units (uncrosslinked, middle of chain) → 2 D-Alanine + Three disacharide linked murein units (pentapeptide crosslinked tetrapeptide (A2pm->D-ala) tetrapeptide corsslinked tetrapeptide (A2pm->D-ala)) (middle of chain) in the periplasm. Murein crosslinking transpeptidase 1A:(A2pm->D-ala) (periplasm), encoded by k141_186_199 or k141_186_262 or k141_187_53 or k141_43_161 or (k141_186_199 and k141_186_262 and k141_187_53) or (k141_186_199 and k141_187_53 and k141_43_161). MetaNetX MNXR143205.
- H2O + Three disacharide linked murein units (pentapeptide crosslinked tetrapeptide (A2pm->D-ala) tetrapeptide corsslinked tetrapeptide (A2pm->D-ala)) (middle of chain) → D-Alanine + Three disacharide linked murein units (tetrapeptide crosslinked tetrapeptide (A2pm->D-ala) & tetrapeptide corsslinked tetrapeptide (A2pm->D-ala)) (middle of chain) in the periplasm. Murein D,D-carboxypeptidase (murein5px4px4p) (periplasm) (EC 3.4.16.4), encoded by k141_120_87 or k141_122_165 or k141_160_70 or k141_170_21 or k141_187_50 or k141_40_59. MetaNetX MNXR143207.

Genes: k141_186_199, k141_186_262, k141_187_53, k141_43_161, k141_140_9, k141_149_321, k141_120_87, k141_122_165, k141_160_70, k141_170_21, k141_187_50, k141_40_59, k141_149_8, k141_40_84, k141_72_18, k141_2_71, k141_190_17, k141_122_191, k141_186_204

Subsystem: Murein Biosynthesis